Transport in Ruminococcaceae bacterium P7
Subsystem of 1200751.0 (lanl/friendlyNets), a genome-scale metabolic model of Ruminococcaceae bacterium P7. It holds 81 reactions and 51 genes.
The model file names no subsystems; reactions are grouped by the subsystem or pathway that their identifiers have in BiGG, VMH, KEGG or MetaCyc, so a group may be only a fragment of its pathway.

reaction | equation | compartment | EC | gene rule | PMID
L-methionine R-oxide transport via ABC system | L-methionine R-oxide [extracellular space] + H2O [cytosol] + ATP [cytosol] => L-methionine R-oxide [cytosol] + ADP [cytosol] + Phosphate [cytosol] + H+ [cytosol] | several | - | SCX28565.1 | -
Lead (Pb+2) ABC transporter | Pb [cytosol] + H2O [cytosol] + ATP [cytosol] => Pb [extracellular space] + ADP [cytosol] + Phosphate [cytosol] + H+ [cytosol] | several | - | SCX28546.1 or SCX31266.1 or SCX22942.1 | -
salicin transport via PEP:Pyr PTS | Salicin [extracellular space] + Phosphoenolpyruvate [cytosol] <=> Salicin-6P [cytosol] + Pyruvate [cytosol] | several | - | SCX12459.1 or SCX20087.1 | -
D-glucosamine transport via PEP:Pyr PTS | GLUM [extracellular space] + Phosphoenolpyruvate [cytosol] <=> D-Glucosamine phosphate [cytosol] + Pyruvate [cytosol] | several | - | SCX12459.1 or SCX20087.1 | -
D-fructose transport via PEP:Pyr PTS | D-Fructose [extracellular space] + Phosphoenolpyruvate [cytosol] <=> D-fructose-1-phosphate [cytosol] + Pyruvate [cytosol] | several | - | SCX20097.1 or SCX20097.1 or SCX12459.1 or SCX20087.1 or SCX20097.1 | -
mannitol transport via PEP:Pyr PTS | D-Mannitol [extracellular space] + Phosphoenolpyruvate [cytosol] <=> D-mannitol-1-phosphate [cytosol] + Pyruvate [cytosol] | several | - | SCX12459.1 or SCX20087.1 | -
maltose transport via PEP:Pyr PTS | Maltose [extracellular space] + Phosphoenolpyruvate [cytosol] <=> maltose-6-phosphate [cytosol] + Pyruvate [cytosol] | several | - | SCX12459.1 or SCX20087.1 | -
sucrose transport via PEP:Pyr PTS | Sucrose [extracellular space] + Phosphoenolpyruvate [cytosol] <=> 6-Phosphosucrose [cytosol] + Pyruvate [cytosol] | several | - | SCX12435.1 or SCX12459.1 or SCX20087.1 or SCX12435.1 or SCX12435.1 | -
Galactitol transport via PEP:Pyr PTS | Dulcose [extracellular space] + Phosphoenolpyruvate [cytosol] <=> Galactitol 1-phosphate [cytosol] + Pyruvate [cytosol] | several | - | SCX12459.1 or SCX20087.1 | -
N-Acetyl-D-glucosamine transport via PEP:Pyr PTS | N-Acetyl-D-glucosamine [extracellular space] + Phosphoenolpyruvate [cytosol] <=> N-Acetyl-D-glucosamine 6-phosphate [cytosol] + Pyruvate [cytosol] | several | - | SCX12459.1 or SCX20087.1 | -
arbutin transport via PEP:Pyr PTS | Ursin [extracellular space] + Phosphoenolpyruvate [cytosol] <=> Arbutin-6P [cytosol] + Pyruvate [cytosol] | several | - | SCX12459.1 or SCX20087.1 | -
D-sorbitol transport via PEP:Pyr PTS (periplasm) | Sorbitol [extracellular space] + Phosphoenolpyruvate [cytosol] <=> Sorbitol 6-phosphate [cytosol] + Pyruvate [cytosol] | several | - | SCX12459.1 or SCX20087.1 | -
D-mannose transport via PEP:Pyr PTS | D-Mannose [extracellular space] + Phosphoenolpyruvate [cytosol] <=> D-mannose-6-phosphate [cytosol] + Pyruvate [cytosol] | several | - | SCX12459.1 or SCX20087.1 | -
D-glucose transport via PEP:Pyr PTS | D-Glucose [extracellular space] + Phosphoenolpyruvate [cytosol] <=> Pyruvate [cytosol] + D-glucose-6-phosphate [cytosol] | several | - | SCX12459.1 or SCX20087.1 or SCX20091.1 or SCX12447.1 or SCX07955.1 | -
trehalose transport via PEP:Pyr PTS | TRHL [extracellular space] + Phosphoenolpyruvate [cytosol] <=> Pyruvate [cytosol] + Trehalose 6-phosphate [cytosol] | several | - | SCX12459.1 or SCX20087.1 | -
Na+/Proline-L symporter | L-Proline [extracellular space] + Na+ [extracellular space] <=> L-Proline [cytosol] + Na+ [cytosol] | several | - | SCX12905.1 or SCX13131.1 | -
Cadmium-translocating P-type ATPase | Cd2+ [cytosol] + H2O [cytosol] + ATP [cytosol] => Cd2+ [extracellular space] + ADP [cytosol] + Phosphate [cytosol] + H+ [cytosol] | several | 3.6.3.3, 3.6.3.46, 3.A.3.-.- | SCX28546.1 or SCX31266.1 or SCX22942.1 | -
H2Ot5 | H2O [cytosol] => H2O [extracellular space] | several | - | SCX23213.1 | -
nonpolar-amino-acid-transporting ATPase | L-Leucine [extracellular space] + H2O [cytosol] + ATP [cytosol] => L-Leucine [cytosol] + ADP [cytosol] + Phosphate [cytosol] + H+ [cytosol] | several | 3.6.3.22 | SCX18344.1 | -
Ammonia transport via diffusion | NH3 [extracellular space] <=> NH3 [cytosol] | several | - | SCX12480.1 | -
potassium irreversible transport via proton symporter | H+ [extracellular space] + K+ [extracellular space] <=> K+ [cytosol] + H+ [cytosol] | several | 2.A.37.-.- | SCX04633.1 or SCX04642.1 | -
phosphate-transporting ATPase | Phosphate [extracellular space] + H2O [cytosol] + ATP [cytosol] => ADP [cytosol] + 2 Phosphate [cytosol] + H+ [cytosol] | several | 3.6.3.27, 3.A.1.7.-, 7.3.2.1 | SCX22155.1 or SCX18190.1 | -
nonpolar-amino-acid-transporting ATPase | L-Methionine [extracellular space] + H2O [cytosol] + ATP [cytosol] => L-Methionine [cytosol] + ADP [cytosol] + Phosphate [cytosol] + H+ [cytosol] | several | 3.6.3.22 | SCX28565.1 | -
cytochrome oxidase bo3 (ubiquinol-8: 2.5 protons) | 0.5 O2 [cytosol] + 2.5 H+ [cytosol] + Ubiquinol-8 [cytosol] => H2O [cytosol] + 2.5 H+ [extracellular space] + Ubiquinone-8 [cytosol] | several | - | SCX28210.1 | -
zinc transport via ABC system | Zn2+ [extracellular space] + H2O [cytosol] + ATP [cytosol] => Zn2+ [cytosol] + ADP [cytosol] + Phosphate [cytosol] + H+ [cytosol] | several | 3.A.1.15.-, 7.2.2.s | SCX25793.1 or SCX25781.1 or SCX25786.1 | -
spermidine transport via ABC system | Spermidine [extracellular space] + H2O [cytosol] + ATP [cytosol] => Spermidine [cytosol] + ADP [cytosol] + Phosphate [cytosol] + H+ [cytosol] | several | 3.6.3.31 | SCX12580.1 or SCX12555.1 or SCX12567.1 or SCX12542.1 | -
L-carnitine outward transport (H+ antiport) | Carnitine [extracellular space] + H+ [extracellular space] <=> Carnitine [cytosol] + H+ [cytosol] | several | - | SCX15067.1 | -
D-methionine transport via ABC system | D-Methionine [extracellular space] + H2O [cytosol] + ATP [cytosol] => D-Methionine [cytosol] + ADP [cytosol] + Phosphate [cytosol] + H+ [cytosol] | several | 7.4.2.j | SCX28565.1 | -
L-alanine transport in via proton symport | L-Alanine [extracellular space] + H+ [extracellular space] <=> L-Alanine [cytosol] + H+ [cytosol] | several | - | SCX30976.1 | -
Alanine-Sodium symporter | L-Alanine [extracellular space] + Na+ [extracellular space] <=> L-Alanine [cytosol] + Na+ [cytosol] | several | - | SCX30976.1 | -
putrescine transport via ABC system | Putrescine [extracellular space] + H2O [cytosol] + ATP [cytosol] => ADP [cytosol] + Phosphate [cytosol] + H+ [cytosol] + Putrescine [cytosol] | several | 3.6.3.31 | SCX12580.1 or SCX12555.1 or SCX12567.1 or SCX12542.1 | -
Xanthine ion-coupled transport | XAN [extracellular space] + H+ [extracellular space] <=> XAN [cytosol] + H+ [cytosol] | several | 2.A.40.-.- | SCX14545.1 | -
riboflavin transport in via proton symport | Riboflavin [extracellular space] + H+ [extracellular space] <=> H+ [cytosol] + Riboflavin [cytosol] | several | - | SCX08319.1 | -
D-alanine transport via proton symport | D-Alanine [extracellular space] + H+ [extracellular space] <=> H+ [cytosol] + D-Alanine [cytosol] | several | 2.A.3.1.- | SCX30976.1 | -
iron (II) transport via diffusion (extracellular to periplasm) | Fe2+ [cytosol] <=> Fe2+ [extracellular space] | several | - | SCX14840.1 or SCX29984.1 or SCX17293.1 | -
Maltose-ABC transport | H2O [cytosol] + ATP [cytosol] + Maltose [extracellular space] => ADP [cytosol] + Phosphate [cytosol] + H+ [cytosol] + Maltose [cytosol] | several | 3.6.3.18, 3.6.3.19, 3.A.1.1.- | SCX26689.1 or SCX10574.1 or SCX10569.1 or SCX26684.1 or SCX26694.1 | -
Proton sodium antiport | H+ [cytosol] + Na+ [extracellular space] <=> H+ [extracellular space] + Na+ [cytosol] | several | - | SCX13109.1 or SCX13109.1 | -
Glycine betaine transport via proton symport, reversible | BET [extracellular space] + H+ [extracellular space] <=> BET [cytosol] + H+ [cytosol] | several | 2.A.1.6.- | SCX15067.1 | -
cobalt (Co+2) transport via diffusion (extracellular to periplasm) | Co2+ [cytosol] <=> Co2+ [extracellular space] | several | - | SCX12190.1 | -
Nitrate reductase (Ubiquinol-8) (periplasm) | Nitrate [cytosol] + 2 H+ [cytosol] + Ubiquinol-8 [cytosol] => Nitrite [cytosol] + H2O [cytosol] + 2 H+ [extracellular space] + Ubiquinone-8 [cytosol] | several | 1.7.99.4 | SCX14779.1 | -
Nitrate reductase cytochrome-c type (2 protons translocated) | Cytochrome-C-red [cytosol] + 3 H+ [extracellular space] + Nitrate [cytosol] <=> Cytochrome-C-ox [cytosol] + H2O [cytosol] + Nitrite [cytosol] | several | - | SCX14779.1 | -
L-methionine S-oxide transport via ABC system | L-Methionine S-oxide [extracellular space] + H2O [cytosol] + ATP [cytosol] => L-Methionine S-oxide [cytosol] + ADP [cytosol] + Phosphate [cytosol] + H+ [cytosol] | several | - | SCX28565.1 | -
Mercury (Hg+2) ABC transporter (periplasm) | Hg2+ [cytosol] + H2O [cytosol] + ATP [cytosol] => Hg2+ [extracellular space] + ADP [cytosol] + Phosphate [cytosol] + H+ [cytosol] | several | - | SCX28546.1 or SCX31266.1 or SCX22942.1 | -
phosphate transport in/out via three Na+ symporter | Phosphate [extracellular space] + 3 Na+ [extracellular space] <=> Phosphate [cytosol] + 3 Na+ [cytosol] | several | 2.A.58.-.- | SCX03980.1 | -
nonpolar-amino-acid-transporting ATPase | L-Isoleucine [extracellular space] + H2O [cytosol] + ATP [cytosol] => ADP [cytosol] + Phosphate [cytosol] + H+ [cytosol] + L-Isoleucine [cytosol] | several | 3.6.3.22 | SCX18344.1 | -
Biotin ABC transporter | BIOT [extracellular space] + H2O [cytosol] + ATP [cytosol] => ADP [cytosol] + Phosphate [cytosol] + H+ [cytosol] + BIOT [cytosol] | several | - | SCX04673.1 | -
choline transport via proton symport (periplasm) | Choline [extracellular space] + H+ [extracellular space] <=> H+ [cytosol] + Choline [cytosol] | several | - | SCX15067.1 | -
Uracil permease | Uracil [extracellular space] + H+ [extracellular space] <=> H+ [cytosol] + Uracil [cytosol] | several | 2.A.40.-.- | SCX26640.1 | -
nonpolar-amino-acid-transporting ATPase | L-Valine [extracellular space] + H2O [cytosol] + ATP [cytosol] => ADP [cytosol] + Phosphate [cytosol] + H+ [cytosol] + L-Valine [cytosol] | several | 3.6.3.22 | SCX18344.1 | -
thiamine transport via ABC system | Thiamin [extracellular space] + H2O [cytosol] + ATP [cytosol] => ADP [cytosol] + Phosphate [cytosol] + H+ [cytosol] + Thiamin [cytosol] | several | 7.6.2.p | SCX25063.1 or SCX25071.1 or SCX25067.1 | -
L-lysine transport out via proton antiport reversible | L-Lysine [cytosol] + H+ [extracellular space] <=> L-Lysine [extracellular space] + H+ [cytosol] | several | - | SCX33583.1 | -
ATP phosphohydrolase (ferric-ion-transporting) | fe3 [extracellular space] + H2O [cytosol] + ATP [cytosol] => fe3 [cytosol] + ADP [cytosol] + Phosphate [cytosol] + H+ [cytosol] | several | 3.6.3.30, 7.2.2.e | - | -
O2 transport via diffusion | O2 [extracellular space] <=> O2 [cytosol] | several | - | - | -
CO2 transporter via diffusion | CO2 [extracellular space] <=> CO2 [cytosol] | several | - | - | -
AMP transport in/out via proton symport | AMP [extracellular space] + H+ [extracellular space] => AMP [cytosol] + H+ [cytosol] | several | - | - | -
CoA transporter | CoA [extracellular space] => CoA [cytosol] | several | - | - | -
calcium transport in/out via proton antiporter | Ca2+ [extracellular space] + H+ [cytosol] => Ca2+ [cytosol] + H+ [extracellular space] | several | 2.A.19.-.- | - | -
Transport of 7,8-diaminononanoate, extracellular | 7-8-Diaminononanoate [cytosol] + H+ [cytosol] => H+ [extracellular space] + 7-8-Diaminononanoate [extracellular space] | several | - | - | -
S-adenosylmethionine permease SAM3 | S-Adenosyl-L-methionine [extracellular space] + H+ [extracellular space] => S-Adenosyl-L-methionine [cytosol] + H+ [cytosol] | several | - | - | -
Transport of deoxyadenosine, extracellular | H+ [extracellular space] + Deoxyadenosine [extracellular space] => Deoxyadenosine [cytosol] + H+ [cytosol] | several | - | - | -
dTTP reversible uniport | TTP [extracellular space] => TTP [cytosol] | several | - | - | -
Heme transport via ABC system | H2O [cytosol] + ATP [cytosol] + Heme [extracellular space] => ADP [cytosol] + Phosphate [cytosol] + Heme [cytosol] + H+ [cytosol] | several | - | - | -
NADP transporter | NADP [extracellular space] => NADP [cytosol] | several | - | - | -
manganese transport in via proton symport | Mn2+ [extracellular space] + H+ [extracellular space] => Mn2+ [cytosol] + H+ [cytosol] | several | 2.A.55.-.- | - | -
Transport of 8-amino-7-oxononanoate, extracellular | H+ [extracellular space] + 8-Amino-7-oxononanoate [extracellular space] => H+ [cytosol] + 8-Amino-7-oxononanoate [cytosol] | several | - | - | -
M-diaminopimelic acid ABC transport (periplasm) | H2O [cytosol] + ATP [cytosol] + meso-2,6-Diaminopimelate [extracellular space] => ADP [cytosol] + Phosphate [cytosol] + H+ [cytosol] + meso-2,6-Diaminopimelate [cytosol] | several | 7.4.2.- | - | -
folate transport via proton simport | H+ [extracellular space] + Folate [extracellular space] => H+ [cytosol] + Folate [cytosol] | several | - | - | -
oligopeptide-transporting ATPase | H2O [cytosol] + ATP [cytosol] + Ala-His [extracellular space] => ADP [cytosol] + Phosphate [cytosol] + H+ [cytosol] + Ala-His [cytosol] | several | 3.6.3.23, 3.A.1.5.- | - | -
1,2 diacylglycerol transport via flipping (periplasm to cytoplasm, n-C18:0) | 1,2-Diacyl-sn-glycerol dioctadecanoyl [extracellular space] => 1,2-Diacyl-sn-glycerol dioctadecanoyl [cytosol] | several | - | - | -
Reduced glutathione via ABC system (periplasm) | H2O [cytosol] + ATP [cytosol] + GSH [extracellular space] => ADP [cytosol] + Phosphate [cytosol] + GSH [cytosol] + H+ [cytosol] | several | 7.4.2.i | - | -
2-Aminoethylphosphonate transport via ABC system | H2O [cytosol] + ATP [cytosol] + Ciliatine [extracellular space] => Ciliatine [cytosol] + ADP [cytosol] + Phosphate [cytosol] + H+ [cytosol] | several | - | - | -
TRANS-RXNBWI-115525 | H+ [cytosol] + fe3 [extracellular space] => H+ [extracellular space] + fe3 [cytosol] | several | - | - | -
Copper transport via ABC system | Cu2+ [extracellular space] + H2O [cytosol] + ATP [cytosol] => Cu2+ [cytosol] + ADP [cytosol] + Phosphate [cytosol] + H+ [cytosol] | several | - | SCX28546.1 or SCX31266.1 or SCX22942.1 | -
Copper-transporting ATPase | H2O [cytosol] + ATP [cytosol] + Cu2+ [cytosol] => ADP [cytosol] + Phosphate [cytosol] + Cu2+ [extracellular space] + H+ [cytosol] | several | 3.6.3.-, 3.6.3.4, 3.A.3.-.- | SCX28546.1 or SCX31266.1 or SCX22942.1 | -
chloride (Cl-1) transport via diffusion (extracellular to periplasm) | Cl- [cytosol] <=> Cl- [extracellular space] | several | - | SCX16322.1 or SCX16322.1 | -
Chloride/proton antiport | H+ [cytosol] + 2 Cl- [extracellular space] => H+ [extracellular space] + 2 Cl- [cytosol] | several | - | - | -
magnesium transport in/out via permease (no H+) | Mg [cytosol] <=> Mg [extracellular space] | several | 1.A.35.-.- | SCX12190.1 | -
Mg2+-importing ATPase | H2O [cytosol] + ATP [cytosol] + Mg [extracellular space] => ADP [cytosol] + Phosphate [cytosol] + H+ [cytosol] + Mg [cytosol] | several | 3.6.3.2, 7.2.2.m | - | -
magnesium (Mg+2) transport in/out via proton antiport (periplasm) | 2 H+ [cytosol] + Mg [extracellular space] => 2 H+ [extracellular space] + Mg [cytosol] | several | - | - | -
cytochrome-aa oxidase (2 protons translocated) | cytochrome-aa-red [cytosol] + 0.5 O2 [cytosol] + 4 H+ [cytosol] => cytochrome-aa-ox [cytosol] + H2O [cytosol] + 2 H+ [extracellular space] | several | - | - | -
cytochrome-aa reductase (menaquinol: 2 protons) | Menaquinol 8 [cytosol] + cytochrome-aa-ox [cytosol] => 2 H+ [extracellular space] + Menaquinone 8 [cytosol] + cytochrome-aa-red [cytosol] | several | - | - | -